Recon3D_copy (cdanielmachado/fluxbound): O-glycan metabolism
Organism: Homo sapiens
3 reactions and 4 genes.
The model file names no subsystems; reactions are grouped by the subsystem or pathway that their identifiers have in BiGG, VMH, KEGG or MetaCyc, so a group may be only a fragment of its pathway.

1. HMR 7197 (HMR_7197)
   L-Serine → Protein-linked serine residue (glycosaminoglycan attachment site) + H2O  (cytosol)

2. Beta-1, 3-Galactosyl-O-Glycosyl-Glycoprotein Beta-1, 6-N-Acetylglucosaminyltransferase (HMR_7180)
   Tn antigen g + UDP-N-acetyl-D-glucosamine → (GalNAc)1 (GlcNAc)1 (Ser/Thr)1 + UDP  (golgi apparatus)
   Genes: GCNT3 or GCNT4 or GCNT1

3. HMR 7181 (HMR_7181)
   (GalNAc)1 (GlcNAc)1 (Ser/Thr)1 + UDPgalactose → (Gal)1 (GalNAc)1 (GlcNAc)1 (Ser/Thr)1 + UDP  (golgi apparatus)
   Genes: B4GALT5